2026098.4 (emmamglass/Gardnerella_Pangenome): Amino sugar and nucleotide sugar metabolism
Organism: Bifidobacteriaceae bacterium NR026
13 reactions and 10 genes.
The model file names no subsystems; reactions are grouped by the subsystem or pathway that their identifiers have in BiGG, VMH, KEGG or MetaCyc, so a group may be only a fragment of its pathway.
Identifiers like gvg:HMPREF0421_20175 are KEGG genes, often of other species, which seem to stand in for this genome's matching genes.

- N-Acetyl-D-glucosamine 6-phosphate <-> N-Acetylmannosamine 6-phosphate in the cytosol. N-Acetyl-D-glucosamine 6-phosphate 2-epimerase (EC 5.1.3.9), encoded by gvg:HMPREF0421_20175.
- H2O + N-Acetyl-D-glucosamine 6-phosphate <-> Acetate + D-Glucosamine phosphate in the cytosol. N-Acetyl-D-glucosamine-6-phosphate amidohydrolase (EC 3.5.1.25), encoded by gvh:HMPREF9231_0061.
- D-Glucosamine phosphate <-> D-Glucosamine1-phosphate in the cytosol. Phosphoglucosamine Mutase (EC 5.4.2.10), encoded by gvg:HMPREF0421_20430.
- Acetyl-CoA + D-Glucosamine1-phosphate -> CoA + H+ + N-Acetyl-D-glucosamine1-phosphate in the cytosol. Glucosamine-1-Phosphate N-Acetyltransferase (EC 2.3.1.157), encoded by gvh:HMPREF9231_0599.
- UTP + N-Acetyl-D-glucosamine1-phosphate <-> PPi + UDP-N-acetylglucosamine in the cytosol. Udp-N-Acetylglucosamine Diphosphorylase (EC 2.7.7.23), encoded by gvh:HMPREF9231_0599.
- UDP-N-acetylglucosamine + Phosphoenolpyruvate -> UDP-N-acetylglucosamine enolpyruvate + Phosphate in the cytosol. Phosphoenolpyruvate:Udp-N-Acetyl-D-Glucosamine 1-Carboxyvinyl-Transferase (EC 2.5.1.7), encoded by gvh:HMPREF9231_1225.
- NADP + UDP-MurNAc <-> NADPH + H+ + UDP-N-acetylglucosamine enolpyruvate in the cytosol. UDP-N-acetylmuramate:NADP+ oxidoreductase (EC 1.1.1.158, 1.3.1.98), encoded by gvh:HMPREF9231_0227.
- UDP-MurNAc + NAD <-> NADH + H+ + UDP-N-acetylglucosamine enolpyruvate in the cytosol. UDP-N-acetylmuramate:NADP+ oxidoreductase (EC 1.1.1.158, 1.3.1.98), encoded by gvh:HMPREF9231_0227.
- H2O + D-Glucosamine phosphate <-> NH3 + 6-O-phosphonato-beta-D-fructofuranose in the cytosol. D-Glucosamine-6-Phosphate Aminohydrolase (Ketol Isomerizing) (EC 3.5.99.6), encoded by gvh:HMPREF9231_0060.
- Chitobiose + H2O <-> 2 N-Acetyl-beta-D-glucosamine in the cytosol. chitobiose N-acetylglucosaminohydrolase (EC 3.2.1.52), encoded by gdj:Gdia_1396.
- UDP-L-Ara4FN + H+ + Undecaprenylphosphate <-> Undecaprenyl phosphate alpha-L-Ara4FN + UDP in the cytosol. Udp-4-Deoxy-4-Formamido-L-Arabinose:Undecaprenyl-Phosphate 4-Deoxy-4-Formamido-L-Arabinosyltransferase (EC 2.4.2.-, 2.7.8.30), encoded by pmai:CF386_11325.
- H2O <-> N-Acetyl-D-glucosaminide in the cytosol. [1,4-(N-Acetyl-beta-D-glucosaminyl)]n glycanohydrolase (EC 3.2.1.14), encoded by roc:HF520_08005.
- H2O -> N-Acetyl-beta-D-glucosamine in the cytosol. [1,4-(N-Acetyl-beta-D-glucosaminyl)]n glycanohydrolase (EC 3.2.1.14), encoded by roc:HF520_08005.